One subsystem of AGORA2 Arcobacter butzleri JV22, a genome-scale metabolic model of Arcobacter butzleri JV22, version 2.01: 12 reactions and 8 genes.

- ATP + Cobinamide + proton <=> Adenosyl cobinamide + triphosphate(5-) in the cytosol. Cobinamide adenyltransferase (EC 2.5.1.17), no gene assigned.
- Adenosyl cobinamide + ATP => Adenosyl cobinamide phosphate + ADP + proton in the cytosol. Adenosyl cobinamide kinase (EC 2.7.1.156), encoded by HMPREF9401_RS09985.
- Adenosyl cobinamide phosphate + GTP + proton => Adenosine-GDP-cobinamide + Diphosphate in the cytosol. Adenosyl cobinamide phosphate guanyltransferase (EC 2.7.1.156), encoded by 888827.3.2037_35.peg.
- Adenosine-GDP-cobinamide + N1-(alpha-D-ribosyl)-5,6-dimethylbenzimidazole => Adenosylcobalamin + GMP + proton in the cytosol. Adenosylcobalamin 5-phosphate synthase (EC 3.1.3.73), encoded by 888827.3.2035_37.peg or 888827.3.2036_37.peg.
- Adenosyl cobinamide + GTP => Adenosyl cobinamide phosphate + GDP + proton in the cytosol. Adenosyl cobinamide kinase (GTP) (EC 2.7.1.156), encoded by HMPREF9401_RS09985.
- 2 S-Adenosyl-L-methionine + Coproporphyrinogen III => 2 Carbon dioxide + 2 5-Deoxyadenosine + 2 L-methionine + Protoporphyrinogen IX in the cytosol. Oxygen Independent coproporphyrinogen-III oxidase (EC 1.3.99.22), encoded by HMPREF9401_RS02095.
- N1-(5-Phospho-alpha-D-ribosyl)-5,6-dimethylbenzimidazole + Water => hydrogenphosphate + N1-(alpha-D-ribosyl)-5,6-dimethylbenzimidazole in the cytosol. alpha-ribazole 5-phosphate phosphatase (EC 3.1.3.-), no gene assigned.
- S-Adenosyl-L-methionine + Uroporphyrinogen III <=> S-Adenosyl-L-homocysteine + proton + Precorrin 1 in the cytosol. S adenosyl L methionine uroporphyrinogen III C methyltransferase, encoded by HMPREF9401_RS06910.
- S-Adenosyl-L-methionine + Precorrin 1 <=> S-Adenosyl-L-homocysteine + dihydrosirohydrochlorin in the cytosol. S adenosyl L methionine precorrin 1 C methyltransferase, encoded by HMPREF9401_RS06910.
- dihydrosirohydrochlorin + Nicotinamide adenine dinucleotide => proton + Nicotinamide adenine dinucleotide - reduced + sirohydrochlorin in the cytosol. sirohydrochlorin dehydrogenase (NAD) (EC 1.3.1.76, 2.1.1.107), encoded by 888827.3.1654_2.peg.
- Co2+ + sirohydrochlorin => cobalt-precorrin 2 + proton in the cytosol. sirohydrochlorin cobaltochelatase, irreversible (EC 4.99.1.3), encoded by 888827.3.806_4.peg.
- Fe2+ + sirohydrochlorin => 3 proton + Siroheme in the cytosol. sirohydrochlorin ferrochelatase (EC 2.1.1.107, 1.3.1.76, 4.99.1.4), no gene assigned.

Subsystem: Vitamin B12 metabolism